Histidine metabolism - Methylobacterium sp. XJLW
KEGG pathway metx00340
Organism: Methylobacterium sp. XJLW (Prokaryotes > Bacteria > Alphaproteobacteria > Methylobacterium)
The steps and any description are KEGG's general ones. This genome's genes are matched to them by orthology.
Only part of this genome's gene assignments is listed here.
Class: Metabolism > Amino acid metabolism

Reactions
* 5-(5-Phospho-D-ribosylaminoformimino)-1-(5-phosphoribosyl)-imidazole-4-carboxamide <=> N-(5'-Phospho-D-1'-ribulosylformimino)-5-amino-1-(5''-phospho-D-ribosyl)-4-imidazolecarboxamide (R04640, EC 5.3.1.16). Catalysed by phosphoribosylformimino-5-aminoimidazole carboxamide ribotide isomerase: A3862_28605.
* L-Histidinol => L-Histidinal. L-Histidinol + NAD+ <=> L-Histidinal + NADH + H+ (R03012, EC 1.1.1.23). Catalysed by histidinol dehydrogenase: A3862_13885.
* L-Histidinal => L-Histidine. L-Histidinal + H2O + NAD+ <=> L-Histidine + NADH + H+ (R01163, EC 1.1.1.23). Catalysed by histidinol dehydrogenase: A3862_13885.
* L-Histidine => Hercynine. L-Histidine + 3 S-Adenosyl-L-methionine + H+ <=> Hercynine + 3 S-Adenosyl-L-homocysteine (R01169, EC 2.1.1.44). Catalysed by L-histidine Nalpha-methyltransferase: A3862_26640.
* Imidazole-4-acetaldehyde => Imidazole-4-acetate. Imidazole-4-acetaldehyde + NAD+ + H2O <=> Imidazole-4-acetate + NADH + H+ (R04065, EC 1.2.1.3). Catalysed by aldehyde dehydrogenase (NAD+): A3862_07665.
* N-Methylhistamine => Methylimidazole acetaldehyde. N-Methylhistamine + H2O + Oxygen <=> Methylimidazole acetaldehyde + Ammonia + Hydrogen peroxide (R04674, EC 1.4.3.4). Catalysed by monoamine oxidase: A3862_04790, A3862_26630.

Modules complete in this genome
* Histidine biosynthesis, PRPP => histidine (M00026)
